One subsystem of Thermoanaerobacter_sp._X514_SEED_model (yw595/SEED), a genome-scale metabolic model of Thermoanaerobacter sp. X514: 3 reactions and 2 genes.

reaction | equation | compartment | EC | gene rule | PMID
Salicin 6-phosphate glucohydrolase | H2O + Salicin-6P <=> beta-D-Glucose 6-phosphate + Saligenin | cytosol | 3.2.1.86 | peg.259 | -
Arbutin 6-phosphate glucohydrolase | H2O + Arbutin-6P <=> Quinol + beta-D-Glucose 6-phosphate | cytosol | 3.2.1.86 | peg.259 | -
beta-D-Glucoside glucohydrolase | H2O + CELB <=> 2 beta-D-Glucose | cytosol | 3.2.1.21 | peg.260 | -

Subsystem: Beta-Glucoside Metabolism